Pathway: Biosynthesis of secondary metabolites - Parasphingopyxis algicola (part 1 of 3)
KEGG pathway palg01110
Organism: Parasphingopyxis algicola (Prokaryotes > Bacteria > Alphaproteobacteria > Parasphingopyxis)
Genes are placed on KEGG's reference pathway by orthology. The organism may not use every step.
Class: Pathway map

Valine/isoleucine biosynthesis, pyruvate => valine / 2-oxobutanoate => isoleucine (module M00019, complete in this genome)
Step 1: Pyruvate <=> (S)-2-Acetolactate. (S)-2-Acetolactate + CO2 <=> 2 Pyruvate (R00226, EC 2.2.1.6). Catalysed by acetolactate synthase I/II/III large subunit: HFP57_01595, HFP57_02315, HFP57_06440; acetolactate synthase I/III small subunit: ilvN (HFP57_01590).
Step 2: (S)-2-Acetolactate <=> 3-Hydroxy-3-methyl-2-oxobutanoic acid (R05071, EC 1.1.1.86). Catalysed by ketol-acid reductoisomerase: ilvC (HFP57_01580).
Step 3: 3-Hydroxy-3-methyl-2-oxobutanoic acid <=> (R)-2,3-Dihydroxy-3-methylbutanoate. (R)-2,3-Dihydroxy-3-methylbutanoate + NADP+ <=> 3-Hydroxy-3-methyl-2-oxobutanoic acid + NADPH + H+ (R04440, EC 1.1.1.86). Catalysed by ketol-acid reductoisomerase: ilvC.
Alternative to steps 2-3: (S)-2-Acetolactate => (R)-2,3-Dihydroxy-3-methylbutanoate. (R)-2,3-Dihydroxy-3-methylbutanoate + NADP+ <=> (S)-2-Acetolactate + NADPH + H+ (R04439, EC 1.1.1.86). Catalysed by ketol-acid reductoisomerase: ilvC.
Step 4: (R)-2,3-Dihydroxy-3-methylbutanoate <=> 3-Methyl-2-oxobutanoic acid. (R)-2,3-Dihydroxy-3-methylbutanoate <=> 3-Methyl-2-oxobutanoic acid + H2O (R04441, EC 4.2.1.9). Catalysed by dihydroxy-acid dehydratase: ilvD (HFP57_04340).
Step 5: 3-Methyl-2-oxobutanoic acid <=> L-Valine. L-Valine + 2-Oxoglutarate <=> 3-Methyl-2-oxobutanoic acid + L-Glutamate (R01214, EC 2.6.1.42). Catalysed by branched-chain amino acid aminotransferase: HFP57_00115, HFP57_15015.
Step 6: New starting compound: 2-Oxobutanoate <=> (S)-2-Aceto-2-hydroxybutanoate. Pyruvate + 2-Oxobutanoate <=> (S)-2-Aceto-2-hydroxybutanoate + CO2 (R08648, EC 2.2.1.6). Catalysed by acetolactate synthase I/II/III large subunit: HFP57_01595, HFP57_02315, HFP57_06440; acetolactate synthase I/III small subunit: ilvN.
Step 7: (S)-2-Aceto-2-hydroxybutanoate <=> (R)-3-Hydroxy-3-methyl-2-oxopentanoate (R05069, EC 1.1.1.86). Catalysed by ketol-acid reductoisomerase: ilvC.
Step 8: (R)-3-Hydroxy-3-methyl-2-oxopentanoate <=> (R)-2,3-Dihydroxy-3-methylpentanoate. (R)-2,3-Dihydroxy-3-methylpentanoate + NADP+ <=> (R)-3-Hydroxy-3-methyl-2-oxopentanoate + NADPH + H+ (R05068, EC 1.1.1.86). Catalysed by ketol-acid reductoisomerase: ilvC.
Step 9: (R)-2,3-Dihydroxy-3-methylpentanoate <=> (S)-3-Methyl-2-oxopentanoic acid. (R)-2,3-Dihydroxy-3-methylpentanoate <=> (S)-3-Methyl-2-oxopentanoic acid + H2O (R05070, EC 4.2.1.9). Catalysed by dihydroxy-acid dehydratase: ilvD.
Step 10: (S)-3-Methyl-2-oxopentanoic acid <=> L-Isoleucine. L-Isoleucine + 2-Oxoglutarate <=> (S)-3-Methyl-2-oxopentanoic acid + L-Glutamate (R02199, EC 2.6.1.42). Catalysed by branched-chain amino acid aminotransferase: HFP57_00115, HFP57_15015.

Histidine biosynthesis, PRPP => histidine (module M00026, complete in this genome)
Step 1: 5-Phospho-alpha-D-ribose 1-diphosphate <=> 1-(5-Phospho-D-ribosyl)-ATP. 1-(5-Phospho-D-ribosyl)-ATP + Diphosphate <=> ATP + 5-Phospho-alpha-D-ribose 1-diphosphate (R01071, EC 2.4.2.17). Catalysed by ATP phosphoribosyltransferase: HFP57_10075; ATP phosphoribosyltransferase regulatory subunit: HFP57_08115.
Step 2: 1-(5-Phospho-D-ribosyl)-ATP <=> Phosphoribosyl-AMP. 1-(5-Phospho-D-ribosyl)-ATP + H2O <=> Phosphoribosyl-AMP + Diphosphate (R04035, EC 3.6.1.31). Catalysed by phosphoribosyl-ATP pyrophosphohydrolase: HFP57_12640.
Step 3: Phosphoribosyl-AMP <=> 5-(5-Phospho-D-ribosylaminoformimino)-1-(5-phosphoribosyl)-imidazole-4-carboxamide. Phosphoribosyl-AMP + H2O <=> 5-(5-Phospho-D-ribosylaminoformimino)-1-(5-phosphoribosyl)-imidazole-4-carboxamide (R04037, EC 3.5.4.19). Catalysed by phosphoribosyl-AMP cyclohydrolase: hisI (HFP57_02685).
Step 4: 5-(5-Phospho-D-ribosylaminoformimino)-1-(5-phosphoribosyl)-imidazole-4-carboxamide <=> N-(5'-Phospho-D-1'-ribulosylformimino)-5-amino-1-(5''-phospho-D-ribosyl)-4-imidazolecarboxamide (R04640, EC 5.3.1.16). Catalysed by phosphoribosylformimino-5-aminoimidazole carboxamide ribotide isomerase: hisA (HFP57_12655).
Step 5: N-(5'-Phospho-D-1'-ribulosylformimino)-5-amino-1-(5''-phospho-D-ribosyl)-4-imidazolecarboxamide <=> D-erythro-1-(Imidazol-4-yl)glycerol 3-phosphate. N-(5'-Phospho-D-1'-ribulosylformimino)-5-amino-1-(5''-phospho-D-ribosyl)-4-imidazolecarboxamide + L-Glutamine <=> D-erythro-1-(Imidazol-4-yl)glycerol 3-phosphate + 1-(5'-Phosphoribosyl)-5-amino-4-imidazolecarboxamide + L-Glutamate (R04558, EC 4.3.2.10). Catalysed by imidazole glycerol-phosphate synthase subunit HisF: hisF (HFP57_12650); imidazole glycerol-phosphate synthase subunit HisH: hisH (HFP57_12660).
Step 6: D-erythro-1-(Imidazol-4-yl)glycerol 3-phosphate <=> 3-(Imidazol-4-yl)-2-oxopropyl phosphate. D-erythro-1-(Imidazol-4-yl)glycerol 3-phosphate <=> 3-(Imidazol-4-yl)-2-oxopropyl phosphate + H2O (R03457, EC 4.2.1.19). Catalysed by imidazoleglycerol-phosphate dehydratase: hisB (HFP57_12665).
Step 7: 3-(Imidazol-4-yl)-2-oxopropyl phosphate <=> L-Histidinol phosphate. L-Histidinol phosphate + 2-Oxoglutarate <=> 3-(Imidazol-4-yl)-2-oxopropyl phosphate + L-Glutamate (R03243, EC 2.6.1.9). Catalysed by histidinol-phosphate aminotransferase: HFP57_11685.
Step 8: L-Histidinol phosphate <=> L-Histidinol. L-Histidinol phosphate + H2O <=> L-Histidinol + Orthophosphate (R03013, EC 3.1.3.15). Catalysed by histidinol-phosphatase: HFP57_11620.
Step 9: L-Histidinol <=> L-Histidinal. L-Histidinol + NAD+ <=> L-Histidinal + NADH + H+ (R03012, EC 1.1.1.23). Catalysed by histidinol dehydrogenase: hisD (HFP57_10080).
Step 10: L-Histidinal <=> L-Histidine. L-Histidinal + H2O + NAD+ <=> L-Histidine + NADH + H+ (R01163, EC 1.1.1.23). Catalysed by histidinol dehydrogenase: hisD.

Shikimate pathway, phosphoenolpyruvate + erythrose-4P => chorismate (module M00022, complete in this genome)
Step 1: Phosphoenolpyruvate + D-Erythrose 4-phosphate <=> 2-Dehydro-3-deoxy-D-arabino-heptonate 7-phosphate. Phosphoenolpyruvate + D-Erythrose 4-phosphate + H2O <=> 2-Dehydro-3-deoxy-D-arabino-heptonate 7-phosphate + Orthophosphate (R01826, EC 2.5.1.54). Catalysed by 3-deoxy-7-phosphoheptulonate synthase: HFP57_02255.
Step 2: 2-Dehydro-3-deoxy-D-arabino-heptonate 7-phosphate <=> 3-Dehydroquinate. 2-Dehydro-3-deoxy-D-arabino-heptonate 7-phosphate <=> 3-Dehydroquinate + Orthophosphate (R03083, EC 4.2.3.4). Catalysed by 3-dehydroquinate synthase: HFP57_01135.
Step 3: 3-Dehydroquinate <=> 3-Dehydroshikimate. 3-Dehydroquinate <=> 3-Dehydroshikimate + H2O (R03084, EC 4.2.1.10). Catalysed by 3-dehydroquinate dehydratase II: aroQ (HFP57_06455).
Step 4: 3-Dehydroshikimate <=> Shikimate. Shikimate + NADP+ <=> 3-Dehydroshikimate + NADPH + H+ (R02413, EC 1.1.1.25). Catalysed by shikimate dehydrogenase: aroE (HFP57_11805).
Step 5: Shikimate <=> Shikimate 3-phosphate. ATP + Shikimate <=> ADP + Shikimate 3-phosphate (R02412, EC 2.7.1.71). Catalysed by shikimate kinase: HFP57_01140.
Step 6: Shikimate 3-phosphate <=> 5-O-(1-Carboxyvinyl)-3-phosphoshikimate. Phosphoenolpyruvate + Shikimate 3-phosphate <=> Orthophosphate + 5-O-(1-Carboxyvinyl)-3-phosphoshikimate (R03460, EC 2.5.1.19). Catalysed by 3-phosphoshikimate 1-carboxyvinyltransferase: aroA (HFP57_06220).
Step 7: 5-O-(1-Carboxyvinyl)-3-phosphoshikimate <=> Chorismate. 5-O-(1-Carboxyvinyl)-3-phosphoshikimate <=> Chorismate + Orthophosphate (R01714, EC 4.2.3.5). Catalysed by chorismate synthase: aroC (HFP57_08150).

Tryptophan biosynthesis, chorismate => tryptophan (module M00023, complete in this genome)
Step 1: Chorismate <=> Anthranilate. Chorismate + Ammonia <=> Anthranilate + Pyruvate + H2O (R00985, EC 4.1.3.27). Catalysed by anthranilate synthase component I: trpE (HFP57_04465); anthranilate synthase component II: HFP57_04485. Alternatively: Chorismate + L-Glutamine <=> Anthranilate + Pyruvate + L-Glutamate (R00986, EC 4.1.3.27). Catalysed by anthranilate synthase component I: trpE; anthranilate synthase component II: HFP57_04485.
Step 2: Anthranilate <=> N-(5-Phospho-D-ribosyl)anthranilate. N-(5-Phospho-D-ribosyl)anthranilate + Diphosphate <=> Anthranilate + 5-Phospho-alpha-D-ribose 1-diphosphate (R01073, EC 2.4.2.18). Catalysed by anthranilate phosphoribosyltransferase: trpD (HFP57_04490).
Step 3: N-(5-Phospho-D-ribosyl)anthranilate <=> 1-(2-Carboxyphenylamino)-1-deoxy-D-ribulose 5-phosphate (R03509, EC 5.3.1.24). Catalysed by phosphoribosylanthranilate isomerase: HFP57_02790.
Step 4: 1-(2-Carboxyphenylamino)-1-deoxy-D-ribulose 5-phosphate <=> Indoleglycerol phosphate. 1-(2-Carboxyphenylamino)-1-deoxy-D-ribulose 5-phosphate <=> Indoleglycerol phosphate + CO2 + H2O (R03508, EC 4.1.1.48). Catalysed by indole-3-glycerol phosphate synthase: trpC (HFP57_04495).
Step 5: Indoleglycerol phosphate <=> L-Tryptophan. L-Serine + Indoleglycerol phosphate <=> L-Tryptophan + D-Glyceraldehyde 3-phosphate + H2O (R02722, EC 4.2.1.20). Catalysed by tryptophan synthase alpha chain: HFP57_02780; tryptophan synthase beta chain: trpB (HFP57_02785).

Glyoxylate cycle (module M00012, complete in this genome)
Step 1: Acetyl-CoA + Oxaloacetate <=> Citrate. Citrate + CoA <=> Acetyl-CoA + H2O + Oxaloacetate (R00351, EC 2.3.3.1). Catalysed by citrate synthase: HFP57_04525.
Step 2: Citrate <=> cis-Aconitate. Citrate <=> cis-Aconitate + H2O (R01325, EC 4.2.1.3). Catalysed by aconitate hydratase A / 2-methylisocitrate dehydratase: acnA (HFP57_13610).
Step 3: cis-Aconitate <=> Isocitrate. Isocitrate <=> cis-Aconitate + H2O (R01900, EC 4.2.1.3). Catalysed by aconitate hydratase A / 2-methylisocitrate dehydratase: acnA.
Step 4: Isocitrate <=> Glyoxylate. Isocitrate <=> Succinate + Glyoxylate (R00479, EC 4.1.3.1). Catalysed by isocitrate/methylisocitrate lyase: aceA (HFP57_13125).
Step 5: Acetyl-CoA + Glyoxylate <=> (S)-Malate. (S)-Malate + CoA <=> Acetyl-CoA + H2O + Glyoxylate (R00472, EC 2.3.3.9). Catalysed by malate synthase: HFP57_02595.
Step 6: (S)-Malate <=> Oxaloacetate. (S)-Malate + NAD+ <=> Oxaloacetate + NADH + H+ (R00342, EC 1.1.1.37). Catalysed by malate dehydrogenase: mdh (HFP57_08820).

Threonine biosynthesis, aspartate => homoserine => threonine (module M00018, complete in this genome)
Step 1: L-Aspartate <=> 4-Phospho-L-aspartate. ATP + L-Aspartate <=> ADP + 4-Phospho-L-aspartate (R00480, EC 2.7.2.4). Catalysed by aspartate kinase: HFP57_07925.
Step 2: 4-Phospho-L-aspartate <=> L-Aspartate 4-semialdehyde. L-Aspartate 4-semialdehyde + Orthophosphate + NADP+ <=> 4-Phospho-L-aspartate + NADPH + H+ (R02291, EC 1.2.1.11). Catalysed by aspartate-semialdehyde dehydrogenase: HFP57_04040.
Step 3: L-Aspartate 4-semialdehyde <=> L-Homoserine. L-Homoserine + NAD+ <=> L-Aspartate 4-semialdehyde + NADH + H+ (R01773, EC 1.1.1.3). Catalysed by homoserine dehydrogenase: HFP57_08330. Alternatively: L-Homoserine + NADP+ <=> L-Aspartate 4-semialdehyde + NADPH + H+ (R01775, EC 1.1.1.3). Catalysed by homoserine dehydrogenase: HFP57_08330.
Step 4: L-Homoserine <=> O-Phospho-L-homoserine. ATP + L-Homoserine <=> ADP + O-Phospho-L-homoserine (R01771, EC 2.7.1.39). Catalysed by homoserine kinase type II: thrB (HFP57_05330).
Step 5: O-Phospho-L-homoserine <=> L-Threonine. O-Phospho-L-homoserine + H2O <=> L-Threonine + Orthophosphate (R01466, EC 4.2.3.1). Catalysed by threonine synthase: HFP57_00020, HFP57_09575.

Lycopene biosynthesis, geranylgeranyl-PP => lycopene (module M00097, complete in this genome)
Step 1: Geranylgeranyl diphosphate <=> Prephytoene diphosphate. 2 Geranylgeranyl diphosphate <=> Diphosphate + Prephytoene diphosphate (R02065, EC 2.5.1.32). Catalysed by 15-cis-phytoene synthase: HFP57_12495.
Step 2: Prephytoene diphosphate <=> 15-cis-Phytoene. Prephytoene diphosphate <=> Diphosphate + 15-cis-Phytoene (R04218, EC 2.5.1.32). Catalysed by 15-cis-phytoene synthase: HFP57_12495.
Step 3: 15-cis-Phytoene <=> 15,9'-dicis-Phytofluene. Reaction R09653. No gene is listed for this step.
Step 4: 15,9'-dicis-Phytofluene <=> 9,15,9'-tricis-zeta-Carotene. Reaction R09654. No gene is listed for this step.
Step 5: 9,15,9'-tricis-zeta-Carotene <=> 9,9'-dicis-zeta-Carotene. Reaction R09655. No gene is listed for this step.
Step 6: 9,9'-dicis-zeta-Carotene <=> 7,9,9'-tricis-Neurosporene. Reaction R09656. No gene is listed for this step.
Step 7: 7,9,9'-tricis-Neurosporene <=> 7,9,7',9'-tetracis-Lycopene. Reaction R09658. No gene is listed for this step.
Step 8: 7,9,7',9'-tetracis-Lycopene <=> Lycopene. Reaction R07512. No gene is listed for this step.
Step 9: From the product of step 2: 15-cis-Phytoene <=> all-trans-Phytofluene. 15-cis-Phytoene + Acceptor <=> all-trans-Phytofluene + Reduced acceptor (R09692, EC 1.3.99.28, 1.3.99.29, 1.3.99.31). Catalysed by phytoene desaturase: HFP57_12490.
Step 10: all-trans-Phytofluene <=> all-trans-zeta-Carotene. all-trans-Phytofluene + Acceptor <=> all-trans-zeta-Carotene + Reduced acceptor (R04787, EC 1.3.99.28, 1.3.99.29, 1.3.99.31). Catalysed by phytoene desaturase: HFP57_12490.
Step 11: all-trans-zeta-Carotene <=> all-trans-Neurosporene. all-trans-zeta-Carotene + Reduced acceptor + Oxygen <=> all-trans-Neurosporene + 2 H2O + Acceptor (R04798, EC 1.3.99.26, 1.3.99.28, 1.3.99.31). Catalysed by phytoene desaturase: HFP57_12490.
Step 12: all-trans-Neurosporene <=> Lycopene. all-trans-Neurosporene + Reduced acceptor + Oxygen <=> Lycopene + Acceptor + 2 H2O (R04800, EC 1.3.99.26, 1.3.99.31). Catalysed by phytoene desaturase: HFP57_12490.

Spirilloxanthin biosynthesis, bacteria, lycopene => spirilloxanthin (module M01039, complete in this genome)
Step 1: Lycopene <=> 1-Hydroxy-1,2-dihydrolycopene. Lycopene + H2O <=> 1-Hydroxy-1,2-dihydrolycopene (R07519, EC 4.2.1.131). Catalysed by carotenoid 1,2-hydratase: HFP57_06970.
Step 2: 1-Hydroxy-1,2-dihydrolycopene <=> 3,4-Dehydrorhodopin. 1-Hydroxy-1,2-dihydrolycopene + Acceptor <=> 3,4-Dehydrorhodopin + Reduced acceptor (R07520, EC 1.3.99.27). Catalysed by 1-hydroxycarotenoid 3,4-desaturase: crtI (HFP57_06965).
Step 3: 3,4-Dehydrorhodopin <=> Anhydrorhodovibrin. 3,4-Dehydrorhodopin + S-Adenosyl-L-methionine <=> Anhydrorhodovibrin + S-Adenosyl-L-homocysteine (R07521, EC 2.1.1.210). Catalysed by demethylspheroidene O-methyltransferase: HFP57_06960.
Step 4: Anhydrorhodovibrin <=> Rhodovibrin. Anhydrorhodovibrin + H2O <=> Rhodovibrin (R07522, EC 4.2.1.131). Catalysed by carotenoid 1,2-hydratase: HFP57_06970.
Step 5: Rhodovibrin <=> Hydroxyspirilloxanthin (R07523, EC 1.3.99.27). Catalysed by 1-hydroxycarotenoid 3,4-desaturase: crtI.
Step 6: Hydroxyspirilloxanthin <=> Spirilloxanthin. Hydroxyspirilloxanthin + S-Adenosyl-L-methionine <=> Spirilloxanthin + S-Adenosyl-L-homocysteine (R07524, EC 2.1.1.210). Catalysed by demethylspheroidene O-methyltransferase: HFP57_06960.

Leucine biosynthesis, 2-oxoisovalerate => 2-oxoisocaproate (module M00432, complete in this genome)
Step 1: 3-Methyl-2-oxobutanoic acid + Acetyl-CoA <=> alpha-Isopropylmalate. alpha-Isopropylmalate + CoA <=> Acetyl-CoA + 3-Methyl-2-oxobutanoic acid + H2O (R01213, EC 2.3.3.13). Catalysed by 2-isopropylmalate synthase: leuA (HFP57_01560).
Step 2: alpha-Isopropylmalate <=> (2R,3S)-3-Isopropylmalate. alpha-Isopropylmalate <=> 2-Isopropylmaleate + H2O (R03968, EC 4.2.1.33). Catalysed by 3-isopropylmalate/(R)-2-methylmalate dehydratase large subunit: leuC (HFP57_06350), HFP57_14160, HFP57_15900, leuC (HFP57_16035); 3-isopropylmalate/(R)-2-methylmalate dehydratase small subunit: leuD (HFP57_06345), leuD (HFP57_14155), HFP57_15895, leuD (HFP57_16040). Then: (2R,3S)-3-Isopropylmalate <=> 2-Isopropylmaleate + H2O (R04001, EC 4.2.1.33). Catalysed by 3-isopropylmalate/(R)-2-methylmalate dehydratase large subunit: leuC, HFP57_14160, HFP57_15900; 3-isopropylmalate/(R)-2-methylmalate dehydratase small subunit: leuD, HFP57_15895.
Step 3: (2R,3S)-3-Isopropylmalate => 4-Methyl-2-oxopentanoate. (2R,3S)-3-Isopropylmalate + NAD+ <=> (2S)-2-Isopropyl-3-oxosuccinate + NADH + H+ (R04426, EC 1.1.1.85). Catalysed by 3-isopropylmalate dehydrogenase: leuB (HFP57_05600). Then: 4-Methyl-2-oxopentanoate + CO2 <=> (2S)-2-Isopropyl-3-oxosuccinate (R01652). Non-enzymatic.

dTDP-L-Rha biosynthesis, Glc-1P => dTDP-L-Rha (module M00793, complete in this genome)
Step 1: D-Glucose 1-phosphate <=> dTDP-glucose. dTTP + D-Glucose 1-phosphate <=> Diphosphate + dTDP-glucose (R02328, EC 2.7.7.24). Catalysed by glucose-1-phosphate thymidylyltransferase: rfbA (HFP57_02565).
Step 2: dTDP-glucose <=> dTDP-4-oxo-6-deoxy-D-glucose. dTDP-glucose <=> dTDP-4-oxo-6-deoxy-D-glucose + H2O (R06513, EC 4.2.1.46). Catalysed by dTDP-glucose 4,6-dehydratase: rfbB (HFP57_02550).
Step 3: dTDP-4-oxo-6-deoxy-D-glucose <=> dTDP-4-dehydro-beta-L-rhamnose (R06514, EC 5.1.3.13). Catalysed by dTDP-4-dehydrorhamnose 3,5-epimerase: rfbC (HFP57_02560), HFP57_09510.
Step 4: dTDP-4-dehydro-beta-L-rhamnose <=> dTDP-L-rhamnose. dTDP-L-rhamnose + NADP+ <=> dTDP-4-dehydro-beta-L-rhamnose + NADPH + H+ (R02777, EC 1.1.1.133). Catalysed by dTDP-4-dehydrorhamnose reductase: rfbD (HFP57_02555).

Zeaxanthin biosynthesis, lycopene => beta-carotene => zeaxanthin (module M01045, complete in this genome)
Step 1: Lycopene <=> gamma-Carotene (R05341, EC 5.5.1.19). Catalysed by lycopene beta-cyclase: crtY (HFP57_12485).
Step 2: gamma-Carotene <=> beta-Carotene (R03824, EC 5.5.1.19). Catalysed by lycopene beta-cyclase: crtY.
Step 3: beta-Carotene <=> beta-Cryptoxanthin. beta-Carotene + 2 Reduced ferredoxin + H+ + Oxygen <=> beta-Cryptoxanthin + 2 Oxidized ferredoxin + H2O (R07558, EC 1.14.15.24). Catalysed by beta-carotene 3-hydroxylase: HFP57_12505.
Step 4: beta-Cryptoxanthin <=> Zeaxanthin. beta-Cryptoxanthin + 2 Reduced ferredoxin + H+ + Oxygen <=> Zeaxanthin + 2 Oxidized ferredoxin + H2O (R07559, EC 1.14.15.24). Catalysed by beta-carotene 3-hydroxylase: HFP57_12505.

Cysteine biosynthesis, serine => cysteine (module M00021, complete in this genome)
Step 1: L-Serine <=> O-Acetyl-L-serine. L-Serine + Acetyl-CoA <=> O-Acetyl-L-serine + CoA (R00586, EC 2.3.1.30). Catalysed by serine O-acetyltransferase: HFP57_06150.
Step 2: O-Acetyl-L-serine + Hydrogen sulfide <=> L-Cysteine. O-Acetyl-L-serine + Hydrogen sulfide <=> L-Cysteine + Acetate (R00897, EC 2.5.1.47). Catalysed by cysteine synthase: cysK (HFP57_02710), HFP57_14135, HFP57_15425.

Heme biosynthesis, plants and bacteria, glutamate => heme (module M00121, partly present)
Step 1: L-Glutamate <=> L-Glutamyl-tRNA(Glu). tRNA(Glu) + L-Glutamate + ATP <=> L-Glutamyl-tRNA(Glu) + Diphosphate + AMP (R05578, EC 6.1.1.17). Catalysed by glutamyl-tRNA synthetase: HFP57_04520, HFP57_11585.
Step 2: L-Glutamyl-tRNA(Glu) <=> (S)-4-Amino-5-oxopentanoate. Reaction R04109. No gene is listed for this step.
Step 3: (S)-4-Amino-5-oxopentanoate <=> 5-Aminolevulinate. 5-Aminolevulinate <=> (S)-4-Amino-5-oxopentanoate (R02272, EC 5.4.3.8). Catalysed by glutamate-1-semialdehyde 2,1-aminomutase: HFP57_07745.
Step 4: 5-Aminolevulinate <=> Porphobilinogen. 2 5-Aminolevulinate <=> Porphobilinogen + 2 H2O (R00036, EC 4.2.1.24). Catalysed by porphobilinogen synthase: hemB (HFP57_02525).
Step 5: Porphobilinogen <=> Hydroxymethylbilane. 4 Porphobilinogen + H2O <=> Hydroxymethylbilane + 4 Ammonia (R00084, EC 2.5.1.61). Catalysed by hydroxymethylbilane synthase: hemC (HFP57_12070).
Step 6: Hydroxymethylbilane <=> Uroporphyrinogen III. Hydroxymethylbilane <=> Uroporphyrinogen III + H2O (R03165, EC 4.2.1.75). Catalysed by uroporphyrinogen-III synthase: HFP57_12065.
Step 7: Uroporphyrinogen III <=> Coproporphyrinogen III. Uroporphyrinogen III <=> Coproporphyrinogen III + 4 CO2 (R03197, EC 4.1.1.37). Catalysed by uroporphyrinogen decarboxylase: HFP57_11820.
Step 8: Coproporphyrinogen III <=> Protoporphyrinogen IX. Coproporphyrinogen III + Oxygen <=> Protoporphyrinogen IX + 2 CO2 + 2 H2O (R03220, EC 1.3.3.3). Catalysed by coproporphyrinogen III oxidase: hemF (HFP57_05480). Alternatively: Coproporphyrinogen III + 2 S-Adenosyl-L-methionine <=> Protoporphyrinogen IX + 2 CO2 + 2 L-Methionine + 2 5'-Deoxyadenosine (R06895, EC 1.3.98.3). Catalysed by oxygen-independent coproporphyrinogen III oxidase: hemN (HFP57_16775).
Step 9: Protoporphyrinogen IX => Protoporphyrin. Protoporphyrinogen IX + 3 Acceptor <=> Protoporphyrin + 3 Reduced acceptor (R12605, EC 1.3.99.-). Catalysed by protoporphyrinogen IX oxidase: HFP57_11825.
Step 10: Protoporphyrin <=> Heme. Protoporphyrin + Fe2+ <=> Heme + 2 H+ (R00310, EC 4.98.1.1). Catalysed by protoporphyrin/coproporphyrin ferrochelatase: HFP57_13865.

Riboflavin biosynthesis, plants and bacteria, GTP => riboflavin/FMN/FAD (module M00125, partly present)
Step 1: GTP <=> 2,5-Diamino-6-(5-phospho-D-ribosylamino)pyrimidin-4(3H)-one. GTP + 4 H2O <=> Formate + 2,5-Diamino-6-(5-phospho-D-ribosylamino)pyrimidin-4(3H)-one + 2 Orthophosphate (R00425, EC 3.5.4.25). Catalysed by GTP cyclohydrolase II: ribA (HFP57_11925); 3,4-dihydroxy 2-butanone 4-phosphate synthase / GTP cyclohydrolase II: ribB (HFP57_11550), ribB (HFP57_15875).
Step 2: 2,5-Diamino-6-(5-phospho-D-ribosylamino)pyrimidin-4(3H)-one <=> 5-Amino-6-(5'-phosphoribosylamino)uracil. 2,5-Diamino-6-(5-phospho-D-ribosylamino)pyrimidin-4(3H)-one + H2O <=> 5-Amino-6-(5'-phosphoribosylamino)uracil + Ammonia (R03459, EC 3.5.4.26). Catalysed by diaminohydroxyphosphoribosylaminopyrimidine deaminase / 5-amino-6-(5-phosphoribosylamino)uracil reductase: ribD (HFP57_11560).
Step 3: 5-Amino-6-(5'-phosphoribosylamino)uracil <=> 5-Amino-6-(5'-phospho-D-ribitylamino)uracil. 5-Amino-6-(5'-phospho-D-ribitylamino)uracil + NADP+ <=> 5-Amino-6-(5'-phosphoribosylamino)uracil + NADPH + H+ (R03458, EC 1.1.1.193). Catalysed by diaminohydroxyphosphoribosylaminopyrimidine deaminase / 5-amino-6-(5-phosphoribosylamino)uracil reductase: ribD.
Step 4: 5-Amino-6-(5'-phospho-D-ribitylamino)uracil <=> 5-Amino-6-(1-D-ribitylamino)uracil. Reaction R07280. No gene is listed for this step.
Step 5: New starting compound: D-Ribulose 5-phosphate <=> L-3,4-Dihydroxybutan-2-one 4-phosphate. D-Ribulose 5-phosphate <=> L-3,4-Dihydroxybutan-2-one 4-phosphate + Formate (R07281, EC 4.1.99.12). Catalysed by 3,4-dihydroxy 2-butanone 4-phosphate synthase: HFP57_16655; 3,4-dihydroxy 2-butanone 4-phosphate synthase / GTP cyclohydrolase II: ribB.
Step 6: 5-Amino-6-(1-D-ribitylamino)uracil + L-3,4-Dihydroxybutan-2-one 4-phosphate <=> 6,7-Dimethyl-8-(D-ribityl)lumazine. 5-Amino-6-(1-D-ribitylamino)uracil + L-3,4-Dihydroxybutan-2-one 4-phosphate <=> 6,7-Dimethyl-8-(D-ribityl)lumazine + 2 H2O + Orthophosphate (R04457, EC 2.5.1.78). Catalysed by 6,7-dimethyl-8-ribityllumazine synthase: HFP57_11545.
Step 7: 6,7-Dimethyl-8-(D-ribityl)lumazine <=> Riboflavin. 2 6,7-Dimethyl-8-(D-ribityl)lumazine <=> Riboflavin + 5-Amino-6-(1-D-ribitylamino)uracil (R00066, EC 2.5.1.9). Catalysed by riboflavin synthase: HFP57_11555.
Step 8: Riboflavin <=> FMN. ATP + Riboflavin <=> ADP + FMN (R00549, EC 2.7.1.26). Catalysed by riboflavin kinase / FMN adenylyltransferase: HFP57_17165.
Step 9: FMN <=> FAD. ATP + FMN <=> Diphosphate + FAD (R00161, EC 2.7.7.2). Catalysed by riboflavin kinase / FMN adenylyltransferase: HFP57_17165.

Lysine biosynthesis, DAP aminotransferase pathway, aspartate => lysine (module M00527, partly present)
Step 1: L-Aspartate <=> 4-Phospho-L-aspartate. Reaction R00480 (HFP57_07925), as in step 1 of module M00018.
Step 2: 4-Phospho-L-aspartate <=> L-Aspartate 4-semialdehyde. Reaction R02291 (HFP57_04040), as in step 2 of module M00018.
Step 3: L-Aspartate 4-semialdehyde <=> (2S,4S)-4-Hydroxy-2,3,4,5-tetrahydrodipicolinate. L-Aspartate 4-semialdehyde + Pyruvate <=> (2S,4S)-4-Hydroxy-2,3,4,5-tetrahydrodipicolinate + H2O (R10147, EC 4.3.3.7). Catalysed by 4-hydroxy-tetrahydrodipicolinate synthase: HFP57_03225.
Step 4: (2S,4S)-4-Hydroxy-2,3,4,5-tetrahydrodipicolinate <=> 2,3,4,5-Tetrahydrodipicolinate. 2,3,4,5-Tetrahydrodipicolinate + NAD+ + H2O <=> (2S,4S)-4-Hydroxy-2,3,4,5-tetrahydrodipicolinate + NADH + H+ (R04198, EC 1.17.1.8). Catalysed by 4-hydroxy-tetrahydrodipicolinate reductase: HFP57_07255. Alternatively: 2,3,4,5-Tetrahydrodipicolinate + NADP+ + H2O <=> (2S,4S)-4-Hydroxy-2,3,4,5-tetrahydrodipicolinate + NADPH + H+ (R04199, EC 1.17.1.8). Catalysed by 4-hydroxy-tetrahydrodipicolinate reductase: HFP57_07255.
Step 5: 2,3,4,5-Tetrahydrodipicolinate <=> LL-2,6-Diaminoheptanedioate. Reaction R07613. No gene is listed for this step.
Step 6: LL-2,6-Diaminoheptanedioate <=> meso-2,6-Diaminoheptanedioate (R02735, EC 5.1.1.7). Catalysed by diaminopimelate epimerase: HFP57_04090.
Step 7: meso-2,6-Diaminoheptanedioate <=> L-Lysine. meso-2,6-Diaminoheptanedioate <=> L-Lysine + CO2 (R00451, EC 4.1.1.20). Catalysed by diaminopimelate decarboxylase: HFP57_02960, lysA (HFP57_11295).

C5 isoprenoid biosynthesis, non-mevalonate pathway (module M00096, partly present)
Step 1: D-Glyceraldehyde 3-phosphate + Pyruvate <=> 1-Deoxy-D-xylulose 5-phosphate. Reaction R05636. No gene is listed for this step.
Step 2: 1-Deoxy-D-xylulose 5-phosphate <=> 2-C-Methyl-D-erythritol 4-phosphate. 2-C-Methyl-D-erythritol 4-phosphate + NADP+ <=> 1-Deoxy-D-xylulose 5-phosphate + NADPH + H+ (R05688, EC 1.1.1.267). Catalysed by 1-deoxy-D-xylulose-5-phosphate reductoisomerase: HFP57_03320.
Step 3: 2-C-Methyl-D-erythritol 4-phosphate <=> 4-(Cytidine 5'-diphospho)-2-C-methyl-D-erythritol. 2-C-Methyl-D-erythritol 4-phosphate + CTP <=> 4-(Cytidine 5'-diphospho)-2-C-methyl-D-erythritol + Diphosphate (R05633, EC 2.7.7.60). Catalysed by 2-C-methyl-D-erythritol 4-phosphate cytidylyltransferase / 2-C-methyl-D-erythritol 2,4-cyclodiphosphate synthase: HFP57_03450.
Step 4: 4-(Cytidine 5'-diphospho)-2-C-methyl-D-erythritol <=> 2-Phospho-4-(cytidine 5'-diphospho)-2-C-methyl-D-erythritol. 4-(Cytidine 5'-diphospho)-2-C-methyl-D-erythritol + ATP <=> 2-Phospho-4-(cytidine 5'-diphospho)-2-C-methyl-D-erythritol + ADP (R05634, EC 2.7.1.148). Catalysed by 4-diphosphocytidyl-2-C-methyl-D-erythritol kinase: HFP57_04355.
Step 5: 2-Phospho-4-(cytidine 5'-diphospho)-2-C-methyl-D-erythritol <=> 2-C-Methyl-D-erythritol 2,4-cyclodiphosphate. 2-Phospho-4-(cytidine 5'-diphospho)-2-C-methyl-D-erythritol <=> 2-C-Methyl-D-erythritol 2,4-cyclodiphosphate + CMP (R05637, EC 4.6.1.12). Catalysed by 2-C-methyl-D-erythritol 4-phosphate cytidylyltransferase / 2-C-methyl-D-erythritol 2,4-cyclodiphosphate synthase: HFP57_03450.
Step 6: 2-C-Methyl-D-erythritol 2,4-cyclodiphosphate <=> 1-Hydroxy-2-methyl-2-butenyl 4-diphosphate. 2-C-Methyl-D-erythritol 2,4-cyclodiphosphate + 2 Reduced ferredoxin <=> 1-Hydroxy-2-methyl-2-butenyl 4-diphosphate + H2O + 2 Oxidized ferredoxin (R08689, EC 1.17.7.1). Catalysed by (E)-4-hydroxy-3-methylbut-2-enyl-diphosphate synthase: ispG (HFP57_10795). Alternatively: 1-Hydroxy-2-methyl-2-butenyl 4-diphosphate + H2O + Oxidized flavodoxin <=> 2-C-Methyl-D-erythritol 2,4-cyclodiphosphate + Reduced flavodoxin (R10859, EC 1.17.7.3). Catalysed by (E)-4-hydroxy-3-methylbut-2-enyl-diphosphate synthase: ispG.
Step 7: 1-Hydroxy-2-methyl-2-butenyl 4-diphosphate <=> Isopentenyl diphosphate. 1-Hydroxy-2-methyl-2-butenyl 4-diphosphate + 2 Reduced ferredoxin + 2 H+ <=> Isopentenyl diphosphate + 2 Oxidized ferredoxin + H2O (R05884, EC 1.17.7.4). Catalysed by 4-hydroxy-3-methylbut-2-en-1-yl diphosphate reductase: ispH (HFP57_05325).
Step 8: Isopentenyl diphosphate <=> Dimethylallyl diphosphate. Reaction R01123. No gene is listed for this step.

Siroheme biosynthesis, glutamyl-tRNA => siroheme (module M00846, partly present)
Step 1: L-Glutamyl-tRNA(Glu) <=> (S)-4-Amino-5-oxopentanoate. Reaction R04109. No gene is listed for this step.
Step 2: (S)-4-Amino-5-oxopentanoate <=> 5-Aminolevulinate. Reaction R02272 (HFP57_07745), as in step 3 of module M00121.
Step 3: 5-Aminolevulinate <=> Porphobilinogen. Reaction R00036 (hemB), as in step 4 of module M00121.
Step 4: Porphobilinogen <=> Hydroxymethylbilane. Reaction R00084 (hemC), as in step 5 of module M00121.
Step 5: Hydroxymethylbilane <=> Uroporphyrinogen III. Reaction R03165 (HFP57_12065), as in step 6 of module M00121.
Step 6: Uroporphyrinogen III <=> Precorrin 2. 2 S-Adenosyl-L-methionine + Uroporphyrinogen III <=> 2 S-Adenosyl-L-homocysteine + Precorrin 2 (R03194, EC 2.1.1.107). Catalysed by uroporphyrin-III C-methyltransferase / precorrin-2 dehydrogenase / sirohydrochlorin ferrochelatase: HFP57_11285; uroporphyrin-III C-methyltransferase: cobA (HFP57_01695).
Step 7: Precorrin 2 <=> Sirohydrochlorin. Precorrin 2 + NAD+ <=> Sirohydrochlorin + NADH + H+ (R03947, EC 1.3.1.76). Catalysed by uroporphyrin-III C-methyltransferase / precorrin-2 dehydrogenase / sirohydrochlorin ferrochelatase: HFP57_11285.
Step 8: Sirohydrochlorin <=> Siroheme. Siroheme + 2 H+ <=> Fe2+ + Sirohydrochlorin (R02864, EC 4.99.1.4). Catalysed by uroporphyrin-III C-methyltransferase / precorrin-2 dehydrogenase / sirohydrochlorin ferrochelatase: HFP57_11285.

Ubiquinone biosynthesis, prokaryotes, chorismate (+ polyprenyl-PP) => ubiquinol (module M00117, partly present)
Step 1: Chorismate <=> 4-Hydroxybenzoate. Reaction R01302. No gene is listed for this step.
Step 2: 4-Hydroxybenzoate + all-trans-Polyprenyl diphosphate <=> 4-Hydroxy-3-polyprenylbenzoate. all-trans-Polyprenyl diphosphate + 4-Hydroxybenzoate <=> 4-Hydroxy-3-polyprenylbenzoate + Diphosphate (R05000, EC 2.5.1.39). Catalysed by 4-hydroxybenzoate polyprenyltransferase: HFP57_17025.
Step 3: 4-Hydroxy-3-polyprenylbenzoate <=> 2-Polyprenylphenol. Reaction R04985. No gene is listed for this step.
Step 4: 2-Polyprenylphenol <=> 2-Polyprenyl-6-hydroxyphenol. Reaction R08768. No gene is listed for this step.
